NAD salvage pathway I (PNC VI cycle) in an organism or community that the file does not name
Subsystem of Rectum.out.p_ctg.gfa.seq.fa.len.circular.fa.121 (ParkinsonLab/ChickenGIT_modeling), a genome-scale metabolic model of an organism or community that the file does not name. It holds 3 reactions and 2 genes.

1. Nicotinamide amidohydrolase (rxn00938_c0), EC 3.5.1.19
   H2O + Nicotinamide => NH3 + Niacin  (cytosol)
   Genes: Rectum_out_p_ctg_gfa_seq_fa_len_circular_1018187_1016778

2. Nicotinate D-ribonucleotide:diphosphate phosphoribosyltransferase (rxn01265_c0), EC 6.3.4.21, 2.4.2.11
   PRPP + Niacin => PPi + Nicotinate ribonucleotide  (cytosol)
   Genes: Rectum_out_p_ctg_gfa_seq_fa_len_circular_709827_708469

3. nicotinic acid mononucleotide pyrophosphorylase (rxn08981_c0), EC 6.3.4.21, 2.4.2.11
   H2O + ATP + PRPP + Niacin => PPi + Phosphate + H+ + ADP + Nicotinate ribonucleotide  (cytosol)
   Genes: Rectum_out_p_ctg_gfa_seq_fa_len_circular_709827_708469